One subsystem of panMegasphaera_elsdenii (korem-lab/pymgpipe), a genome-scale metabolic model of Megasphaera elsdenii: 30 reactions and 18 genes.

- D-Arabinose 5-phosphate + Water + Phosphoenolpyruvate <-> 3-Deoxy-D-manno-octulosonate 8-phosphate + hydrogenphosphate in the cytosol. 3-deoxy-D-manno-octulosonic-acid 8-phosphate synthease, reversible, encoded by g.28311.CDS.861.
- Water + 3-Deoxy-D-manno-octulosonate 8-phosphate -> 3-Deoxy-D-manno-2-octulosonate + hydrogenphosphate in the cytosol. 3-deoxy-manno-octulosonate-8-phosphatase (EC 3.1.3.45), encoded by g.28311.CDS.417.
- CTP + 3-Deoxy-D-manno-2-octulosonate -> CMP-3-deoxy-D-manno-octulosonate + Diphosphate in the cytosol. 3-deoxy-manno-octulosonate cytidylyltransferase (EC 2.7.7.38), encoded by g.28311.CDS.487.
- CMP-3-deoxy-D-manno-octulosonate + KDO-lipid IV(A) <-> CMP + proton + KDO(2)-lipid IV(A) in the cytosol. 3-deoxy-D-manno-octulosonic acid transferase, encoded by g.28311.CDS.178.
- Dodecanoyl-ACP (n-C12:0ACP) + KDO(2)-lipid IV(A) -> acyl carrier protein + KDO(2)-lipid IV(A) with laurate in the cytosol. Endotoxin Synthesis (lauroyl transferase) (EC 2.3.1.241), encoded by g.28311.CDS.1307 or g.28311.CDS.857.
- KDO(2)-lipid IV(A) with laurate + Myristoyl-ACP (n-C14:0ACP) -> acyl carrier protein + KDO(2)-lipid (A) in the cytosol. Endotoxin Synthesis (myristoyl transferase) (EC 2.3.1.243), no gene assigned.
- ADP-L-glycero-D-manno-heptose + KDO(2)-lipid (A) -> ADP + proton + heptosyl-kdo2-lipidA in the cytosol. heptosyltransferase I (LPS core synthesis) (EC 2.4), encoded by g.28311.CDS.1186.
- ADP-L-glycero-D-manno-heptose + heptosyl-kdo2-lipidA -> ADP + proton + heptosyl-heptosyl-kdo2-lipidA in the cytosol. heptosyltransferase II (LPS core synthesis) (EC 2), encoded by g.28311.CDS.1554.
- ATP + heptosyl-heptosyl-kdo2-lipidA -> ADP + proton + phospho-heptosyl-heptosyl-kdo2-lipidA in the cytosol. LPS heptose kinase I (LPS core synthesis), no gene assigned.
- ADP-L-glycero-D-manno-heptose + phospho-heptosyl-heptosyl-kdo2-lipidA -> ADP + proton + heptosyl-phospho-heptosyl-heptosyl-kdo2-lipidA in the cytosol. heptosyltransferase III (LPS core synthesis), no gene assigned.
- ATP + heptosyl-phospho-heptosyl-heptosyl-kdo2-lipidA -> ADP + proton + phospho-heptosyl-phospho-heptosyl-heptosyl-kdo2-lipidA in the cytosol. LPS heptose kinase II (LPS core synthesis), no gene assigned.
- CMP-3-deoxy-D-manno-octulosonate + phospho-heptosyl-phospho-heptosyl-heptosyl-kdo2-lipidA -> CMP + proton + kdo-phospho-heptosyl-phospho-heptosyl-heptosyl-kdo2-lipidA in the cytosol. 3-deoxy-D-manno-octulosonic acid transferase III (LPS core biosynthesis), no gene assigned.
- dTDP-L-rhamnose + kdo-phospho-heptosyl-phospho-heptosyl-heptosyl-kdo2-lipidA -> dTDP + proton + inner core oligosaccharide lipid A (E coli) in the cytosol. rhamnosyltransferase I (LPS core biosynthesis), no gene assigned.
- inner core oligosaccharide lipid A (E coli) + UDPglucose -> glucosyl-inner core oligosaccharide lipid A + proton + UDP in the cytosol. glucosyltransferase I (LPS core synthesis), no gene assigned.
- glucosyl-inner core oligosaccharide lipid A + UDPglucose -> galactosyl-glucosyl-inner core oligosaccharide lipid A + proton + UDP in the cytosol. galactosyltransferase I (LPS core synthesis), no gene assigned.
- galactosyl-glucosyl-inner core oligosaccharide lipid A + UDPglucose -> glucosyl-galactosyl-glucosyl-inner core oligosaccharide lipid A + proton + UDP in the cytosol. glucosyltransferase II (LPS core synthesis), no gene assigned.
- glucosyl-galactosyl-glucosyl-inner core oligosaccharide lipid A + UDPglucose -> glucosyl-glucosyl-galactosyl-glucosyl-inner core oligosaccharide lipid A + proton + UDP in the cytosol. glucosyltransferase III (LPS core synthesis), encoded by g.28311.CDS.2001.
- ADP-L-glycero-D-manno-heptose + glucosyl-glucosyl-galactosyl-glucosyl-inner core oligosaccharide lipid A -> ADP + core oligosaccharide lipid A + proton in the cytosol. heptosyltransferase IV (LPS core synthesis) (EC 2.4.1.56), no gene assigned.
- CMP-3-deoxy-D-manno-octulosonate + 2,3,23-Tetrakis(beta-hydroxymyristoyl)-D-glucosaminyl-1,6-beta-D-glucosamine 1,4-bisphosphate -> CMP + proton + KDO-lipid IV(A) in the cytosol. 3-deoxy-D-manno-octulosonic acid transferase (EC 2.4.99.12), encoded by g.28311.CDS.178.
- Sedoheptulose 7-phosphate <-> D-Glycero-D-manno-heptose 7-phosphate in the cytosol. sedoheptulose 7-phosphate isomerase (reversible), encoded by g.28311.CDS.1196.
- ATP + D-Glycero-D-manno-heptose 7-phosphate -> ADP + D-Glycero-D-manno-heptose 1,7-bisphosphate + proton in the cytosol. D-glycero-D-manno-heptose 7-phosphate kinase, encoded by g.28311.CDS.1617.
- D-Glycero-D-manno-heptose 1,7-bisphosphate + Water -> D-Glycero-D-manno-heptose 1-phosphate + hydrogenphosphate in the cytosol. D-glycero-D-manno-heptose 1,7-bisphosphate phosphatase, encoded by g.28311.CDS.1299.
- ATP + D-Glycero-D-manno-heptose 1-phosphate + proton -> ADP-D-glycero-D-manno-heptose + Diphosphate in the cytosol. D-glycero-D-manno-hepose 1-phosphate adenyltransferase (EC 2.7.7.70), encoded by g.28311.CDS.1617.
- ADP-D-glycero-D-manno-heptose -> ADP-L-glycero-D-manno-heptose in the cytosol. ADP-D-glycero-D-manno-heptose epimerase (EC 5.1.3.20), encoded by g.28311.CDS.1447.
- dTDP-4-dehydro-6-deoxy-L-mannose(2-) + proton + Nicotinamide adenine dinucleotide phosphate - reduced <-> dTDP-L-rhamnose + Nicotinamide adenine dinucleotide phosphate in the cytosol. dTDP-4-dehydrorhamnose reductase, reversible, encoded by g.28311.CDS.143.
- Water + UDP-3-O-(3-hydroxytetradecanoyl)-N-acetylglucosamine -> Acetate + UDP-3-O-(3-hydroxytetradecanoyl)-D-glucosamine in the cytosol. UDP-3-O-acetylglucosamine deacetylase (EC 3.5.1.108), encoded by g.28311.CDS.446.
- (R)-3-Hydroxytetradecanoyl-[acyl-carrier protein] + UDP-3-O-(3-hydroxytetradecanoyl)-D-glucosamine -> acyl carrier protein + proton + UDP-2,3-bis(3-hydroxytetradecanoyl)glucosamine in the cytosol. UDP-3-O-(3-hydroxymyristoyl)glucosamine acyltransferase (EC 2.3.1.191), encoded by g.28311.CDS.1457.
- 2,3-Bis(3-hydroxytetradecanoyl)-beta-D-glucosaminyl 1-phosphate + UDP-2,3-bis(3-hydroxytetradecanoyl)glucosamine -> proton + Lipid A Disaccharide + UDP in the cytosol. Lipid A disaccaride synthase (EC 2.4.1.182), encoded by g.28311.CDS.866.
- ATP + Lipid A Disaccharide -> ADP + proton + 2,3,23-Tetrakis(beta-hydroxymyristoyl)-D-glucosaminyl-1,6-beta-D-glucosamine 1,4-bisphosphate in the cytosol. Tetraacyldisaccharide 4kinase (EC 2.7.1.130), encoded by g.28311.CDS.160.
- Water + UDP-2,3-bis(3-hydroxytetradecanoyl)glucosamine -> 2 proton + 2,3-Bis(3-hydroxytetradecanoyl)-beta-D-glucosaminyl 1-phosphate + UMP in the cytosol. UDP-sugar hydrolase (EC 3.6.1.54), no gene assigned.

Subsystem: Lipopolysaccharide biosynthesis